One subsystem of blankName (saracardoso/Metabolic_Models), a genome-scale metabolic model of Homo sapiens: 4034 reactions and 586 genes (part 18 of 20).

3540. Adenosine Transport Cnt3
   adenosine [extracellular] + H+ [extracellular] → adenosine [cytosol] + H+ [cytosol]
   Genes: SLC29A4 or SLC28A3 Closed in the default model.

3541. MAR05042
   inosine [cytosol] → inosine [extracellular]
   Genes: SLC29A1 or SLC29A2
   Evidence: PMID 12838422, 12006583, 14747464, 16595656, 17187757, 17279066, 7479738 Closed in the default model.

3542. MAR06353
   inosine [extracellular] + Na+ [extracellular] → inosine [cytosol] + Na+ [cytosol]
   Genes: SLC28A2 or SLC28A3
   Evidence: PMID 12856181, 10772724 Closed in the default model.

3543. MAR06357
   inosine [extracellular] + 2 Na+ [extracellular] → inosine [cytosol] + 2 Na+ [cytosol]
   Genes: SLC28A3
   Evidence: PMID 12856181 Closed in the default model.

3544. Inosine Transport in via Proton Symport, Reversible
   H+ [extracellular] + inosine [extracellular] → H+ [cytosol] + inosine [cytosol]
   Genes: SLC28A3 Closed in the default model.

3545. MAR04861
   inositol [cytosol] ⇌ inositol [extracellular]
   Genes: SLC2A13
   Evidence: PMID 10785372, 1313850, 1992775, 3085711, 7822436, 8240303

3546. MAR08911
   inositol [extracellular] + Na+ [extracellular] → inositol [cytosol] + Na+ [cytosol]
   Genes: SLC5A3

3547. MAR04860
   inositol [cytosol] → inositol [endoplasmic reticulum]
   Evidence: PMID 10785372, 1313850, 1992775, 3085711, 7822436, 8240303

3548. MAR08912
   inositol [extracellular] + 2 Na+ [extracellular] → inositol [cytosol] + 2 Na+ [cytosol]
   Genes: SLC5A11 or SLC5A3 Closed in the default model.

3549. MAR09611
   H+ [extracellular] + inositol [extracellular] → H+ [cytosol] + inositol [cytosol]
   Genes: SLC2A13 Closed in the default model.

3550. MAR04958
   ribose [cytosol] ⇌ ribose [extracellular]
   Evidence: PMID 15234337

3551. Ribose Transport in via Proton Symporter
   H+ [extracellular] + ribose [extracellular] → H+ [cytosol] + ribose [cytosol]
   Evidence: PMID 15234337 Closed in the default model.

3552. MAR04983
   Na+ [extracellular] + thymidine [extracellular] → Na+ [cytosol] + thymidine [cytosol]
   Genes: SLC28A1
   Evidence: PMID 12856181, 10772724 Closed in the default model.

3553. MAR05034
   thymidine [cytosol] → thymidine [extracellular]
   Genes: SLC29A1 or SLC29A2
   Evidence: PMID 12838422, 12006583, 14747464, 16595656, 17187757, 17279066, 7479738 Closed in the default model.

3554. MAR06356
   2 Na+ [extracellular] + thymidine [extracellular] → 2 Na+ [cytosol] + thymidine [cytosol]
   Genes: SLC28A3
   Evidence: PMID 12856181

3555. MAR05033
   thymidine [cytosol] ⇌ thymidine [mitochondria]
   Genes: SLC29A1
   Evidence: PMID 12838422, 12006583, 14747464, 16595656, 17187757, 17279066, 7479738

3556. MAR07726
   thymidine [cytosol] ⇌ thymidine [lysosome]
   Genes: SLC29A3

3557. Thymidine Transport in via Proton Symport Reversible
   H+ [extracellular] + thymidine [extracellular] → H+ [cytosol] + thymidine [cytosol]
   Genes: SLC28A3 Closed in the default model.

3558. MAR04989
   nicotinate [cytosol] ⇌ nicotinate [extracellular]
   Evidence: PMID 17928533

3559. Transport of Nicotinate
   H+ [extracellular] + nicotinate [extracellular] → H+ [cytosol] + nicotinate [cytosol]
   Genes: SLC22A13
   Evidence: PMID 18411268, 15728713 Closed in the default model.

3560. Nicotinate Transport by Smct1
   Na+ [extracellular] + nicotinate [extracellular] → Na+ [cytosol] + nicotinate [cytosol]
   Genes: SLC5A8 Closed in the default model.

3561. MAR04992
   creatine [cytosol] ⇌ creatine [extracellular]
   Genes: SLC6A8
   Evidence: PMID 11165387, 12110547, 12145274, 15918910, 3896131, 9386672

3562. MAR08429
   creatine [extracellular] + 2 Na+ [extracellular] → creatine [cytosol] + 2 Na+ [cytosol]
   Genes: SLC6A8 Closed in the default model.

3563. MAR08428
   creatine [cytosol] → creatine [mitochondria] Closed in the default model.

3564. MAR05003
   cytidine [cytosol] → cytidine [extracellular]
   Genes: SLC29A1 or SLC29A2
   Evidence: PMID 12838422, 12006583, 14747464, 16595656, 17187757, 17279066, 7479738 Closed in the default model.

3565. MAR05038
   cytidine [extracellular] + Na+ [extracellular] → cytidine [cytosol] + Na+ [cytosol]
   Genes: SLC28A1
   Evidence: PMID 12856181, 10772724 Closed in the default model.

3566. MAR07723
   cytidine [cytosol] ⇌ cytidine [mitochondria]
   Genes: SLC29A1

3567. MAR08447
   cytidine [cytosol] → cytidine [nucleus] Closed in the default model.

3568. MAR07722
   cytidine [cytosol] ⇌ cytidine [lysosome]
   Genes: SLC29A3

3569. MAR06361
   cytidine [extracellular] + 2 Na+ [extracellular] → cytidine [cytosol] + 2 Na+ [cytosol]
   Genes: SLC28A3
   Evidence: PMID 12856181 Closed in the default model.

3570. Cytidine Transport in via Proton Symport, Reversible
   cytidine [extracellular] + H+ [extracellular] → cytidine [cytosol] + H+ [cytosol]
   Genes: SLC28A3 Closed in the default model.

3571. MAR05008
   deoxyuridine [cytosol] ⇌ deoxyuridine [extracellular]
   Genes: SLC29A1 or SLC29A2
   Evidence: PMID 12838422, 12006583, 14747464, 16595656, 17187757, 17279066, 7479738

3572. MAR06352
   deoxyuridine [extracellular] + Na+ [extracellular] → deoxyuridine [cytosol] + Na+ [cytosol]
   Genes: SLC28A2 or SLC28A1 or SLC28A3
   Evidence: PMID 12856181, 10772724 Closed in the default model.

3573. MAR08868
   deoxyuridine [cytosol] → deoxyuridine [nucleus] Closed in the default model.

3574. MAR06362
   deoxyuridine [extracellular] + 2 Na+ [extracellular] → deoxyuridine [cytosol] + 2 Na+ [cytosol]
   Genes: SLC28A3
   Evidence: PMID 12856181 Closed in the default model.

3575. MAR05013
   spermine [cytosol] ⇌ spermine [extracellular]
   Genes: SLC22A1
   Evidence: PMID 1526979

3576. Spermine Transport via Proton Antiport
   H+ [cytosol] + spermine [extracellular] → H+ [extracellular] + spermine [cytosol]
   Evidence: PMID 21749716 Closed in the default model.

3577. MAR05021
   ascorbate [extracellular] + Na+ [extracellular] → ascorbate [cytosol] + Na+ [cytosol]
   Genes: SLC23A2 or SLC23A1
   Evidence: PMID 14977409 Closed in the default model.

3578. MAR08618
   ascorbate [cytosol] ⇌ ascorbate [extracellular]

3579. MAR06275
   ascorbate [extracellular] + 2 Na+ [extracellular] → ascorbate [cytosol] + 2 Na+ [cytosol]
   Genes: SLC23A2 or SLC23A1
   Evidence: PMID 12845532 Closed in the default model.

3580. Transport of L-Ascorbate by Svct1 Or Svct2 Transporter
   ascorbate [extracellular] + ATP [cytosol] + H2O [cytosol] + 2 Na+ [extracellular] → ADP [cytosol] + ascorbate [cytosol] + H+ [cytosol] + 2 Na+ [cytosol] + Pi [cytosol]
   Genes: SLC23A2 or SLC23A1
   Evidence: PMID 18094143, 11396616, 17222174 Closed in the default model.

3581. MAR05035
   uridine [cytosol] → uridine [extracellular]
   Genes: SLC29A1 or SLC29A2
   Evidence: PMID 12838422, 12006583, 14747464, 16595656, 17187757, 17279066, 7479738 Closed in the default model.

3582. MAR06351
   Na+ [extracellular] + uridine [extracellular] → Na+ [cytosol] + uridine [cytosol]
   Genes: SLC28A2 or SLC28A1
   Evidence: PMID 12856181, 10772724 Closed in the default model.

3583. MAR07719
   uridine [cytosol] ⇌ uridine [mitochondria]
   Genes: SLC29A1

3584. MAR08862
   uridine [cytosol] → uridine [nucleus] Closed in the default model.

3585. MAR07718
   uridine [cytosol] ⇌ uridine [lysosome]
   Genes: SLC29A3

3586. MAR06358
   2 Na+ [extracellular] + uridine [extracellular] → 2 Na+ [cytosol] + uridine [cytosol]
   Genes: SLC28A3
   Evidence: PMID 12856181 Closed in the default model.

3587. Uridine Transport in via Proton Symport Reversible
   H+ [extracellular] + uridine [extracellular] → H+ [cytosol] + uridine [cytosol]
   Genes: SLC28A3 Closed in the default model.

3588. MAR05039
   deoxyadenosine [extracellular] + Na+ [extracellular] → deoxyadenosine [cytosol] + Na+ [cytosol]
   Genes: SLC28A1
   Evidence: PMID 12856181, 10772724 Closed in the default model.

3589. MAR06367
   deoxyadenosine [cytosol] → deoxyadenosine [extracellular]
   Genes: SLC29A1 or SLC29A2
   Evidence: PMID 12838422, 12006583, 14747464, 16595656, 17187757, 17279066, 7479738 Closed in the default model.

3590. MAR06363
   deoxyadenosine [extracellular] + 2 Na+ [extracellular] → deoxyadenosine [cytosol] + 2 Na+ [cytosol]
   Genes: SLC28A3
   Evidence: PMID 12856181 Closed in the default model.

3591. MAR05040
   deoxycytidine [extracellular] + Na+ [extracellular] → deoxycytidine [cytosol] + Na+ [cytosol]
   Genes: SLC28A1
   Evidence: PMID 12856181, 10772724 Closed in the default model.

3592. MAR06368
   deoxycytidine [cytosol] ⇌ deoxycytidine [extracellular]
   Genes: SLC29A1 or SLC29A2
   Evidence: PMID 12838422, 12006583, 14747464, 16595656, 17187757, 17279066, 7479738

3593. MAR06364
   deoxycytidine [extracellular] + 2 Na+ [extracellular] → deoxycytidine [cytosol] + 2 Na+ [cytosol]
   Genes: SLC28A3
   Evidence: PMID 12856181 Closed in the default model.

3594. MAR08475
   deoxycytidine [cytosol] ⇌ deoxycytidine [mitochondria]
   Genes: SLC29A1 or SLC29A2
   Evidence: PMID 12838422, 12006583, 14747464, 16595656, 17187757, 17279066, 7479738

3595. MAR08476
   deoxycytidine [cytosol] ⇌ deoxycytidine [nucleus]
   Genes: SLC29A1 or SLC29A2
   Evidence: PMID 12838422, 12006583, 14747464, 16595656, 17187757, 17279066, 7479738

3596. MAR05041
   deoxyguanosine [extracellular] + Na+ [extracellular] → deoxyguanosine [cytosol] + Na+ [cytosol]
   Genes: SLC28A2
   Evidence: PMID 12856181, 10772724 Closed in the default model.

3597. MAR06366
   deoxyguanosine [cytosol] → deoxyguanosine [extracellular]
   Genes: SLC29A1 or SLC29A2
   Evidence: PMID 12838422, 12006583, 14747464, 16595656, 17187757, 17279066, 7479738 Closed in the default model.

3598. MAR06359
   deoxyguanosine [extracellular] + 2 Na+ [extracellular] → deoxyguanosine [cytosol] + 2 Na+ [cytosol]
   Genes: SLC28A3
   Evidence: PMID 12856181 Closed in the default model.

3599. MAR04997
   deoxyguanosine [cytosol] → deoxyguanosine [mitochondria]
   Genes: SLC29A1 or SLC29A2
   Evidence: PMID 12006583, 16595656, 17187757, 3566277

3600. MAR05444
   ATP [cytosol] + H2O [cytosol] + S-glutathionyl-2-4-dinitrobenzene [cytosol] → ADP [cytosol] + H+ [cytosol] + Pi [cytosol] + S-glutathionyl-2-4-dinitrobenzene [extracellular]
   Genes: ABCC5 Closed in the default model.

3601. MAR05445
   ATP [cytosol] + H2O [cytosol] + S-glutathionyl-ethacrynic acid [cytosol] → ADP [cytosol] + H+ [cytosol] + Pi [cytosol] + S-glutathionyl-ethacrynic acid [extracellular]
   Genes: ABCC5 Closed in the default model.

3602. MAR05987
   Fe2+ [extracellular] + H+ [extracellular] → Fe2+ [cytosol] + H+ [cytosol]
   Genes: SLC11A1 or SLC11A2 or SLC40A1
   Evidence: PMID 14530970

3603. MAR09197
   Fe2+ [cytosol] → Fe2+ [extracellular]
   Genes: SLC40A1 Closed in the default model.

3604. MAR05420
   Fe2+ [cytosol] → Fe2+ [mitochondria]
   Genes: SLC25A37 or SLC25A28

3605. Transport of Iron (Fe2+), Mitochondrial
   Fe2+ [cytosol] + H+ [inner mitochondria] → Fe2+ [mitochondria] + H+ [mitochondria]
   Evidence: PMID 10383398, 12755454 Closed in the default model.

3606. MAR05989
   H+ [extracellular] + zinc [extracellular] → H+ [cytosol] + zinc [cytosol]
   Genes: SLC7A6 or SLC39A14 or SLC11A2 or SLC39A8 or SLC39A5 or SLC39A6 or SLC39A3 or SLC39A1 or SLC39A4 or SLC39A2 or SLC39A10
   Evidence: PMID 14530970

3607. MAR06370
   zinc [cytosol] → zinc [extracellular]
   Genes: SLC30A1
   Evidence: PMID 12748859

3608. MAR06059
   H+ [extracellular] + thiamin [extracellular] → H+ [cytosol] + thiamin [cytosol]
   Genes: SLC19A2 or SLC19A3
   Evidence: PMID 14770311 Closed in the default model.

3609. Transport of Thiamine
   ATP [cytosol] + H2O [cytosol] + thiamin [cytosol] → ADP [cytosol] + H+ [cytosol] + Pi [cytosol] + thiamin [extracellular]
   Evidence: PMID 10964259, 8254515 Closed in the default model.

3610. Thiamine Transprot (Passive - Red Blood Cell)
   thiamin [extracellular] → thiamin [cytosol]
   Evidence: PMID 21749716 Closed in the default model.

3611. Thiamine Transport in via Proton Antiport
   H+ [cytosol] + thiamin [extracellular] ⇌ H+ [extracellular] + thiamin [cytosol]
   Genes: SLC19A2 or SLC19A3

3612. MAR06109
   bilirubin [extracellular] + HCO3- [cytosol] + S-glutathionyl-2-4-dinitrobenzene [cytosol] → bilirubin [cytosol] + HCO3- [extracellular] + S-glutathionyl-2-4-dinitrobenzene [extracellular]
   Genes: SLCO1A2 and SLCO1B3
   Evidence: PMID 14579113, 11076396 Closed in the default model.

3613. MAR06110
   bilirubin [extracellular] + HCO3- [cytosol] + S-glutathionyl-ethacrynic acid [cytosol] → bilirubin [cytosol] + HCO3- [extracellular] + S-glutathionyl-ethacrynic acid [extracellular]
   Genes: SLCO1A2 and SLCO1B3
   Evidence: PMID 14579113, 11076396 Closed in the default model.

3614. MAR06185
   HCO3- [cytosol] + prostaglandin D2 [extracellular] + S-glutathionyl-2-4-dinitrobenzene [cytosol] → HCO3- [extracellular] + prostaglandin D2 [cytosol] + S-glutathionyl-2-4-dinitrobenzene [extracellular]
   Genes: SLCO1B1
   Evidence: PMID 14579113, 11076396 Closed in the default model.

3615. MAR06186
   HCO3- [cytosol] + prostaglandin D2 [extracellular] + S-glutathionyl-ethacrynic acid [cytosol] → HCO3- [extracellular] + prostaglandin D2 [cytosol] + S-glutathionyl-ethacrynic acid [extracellular]
   Genes: SLCO1B1
   Evidence: PMID 14579113, 11076396 Closed in the default model.

3616. MAR06200
   HCO3- [cytosol] + prostaglandin F2alpha [extracellular] + S-glutathionyl-2-4-dinitrobenzene [cytosol] → HCO3- [extracellular] + prostaglandin F2alpha [cytosol] + S-glutathionyl-2-4-dinitrobenzene [extracellular]
   Genes: SLCO1B1
   Evidence: PMID 14579113, 11076396 Closed in the default model.

3617. MAR06201
   HCO3- [cytosol] + prostaglandin F2alpha [extracellular] + S-glutathionyl-ethacrynic acid [cytosol] → HCO3- [extracellular] + prostaglandin F2alpha [cytosol] + S-glutathionyl-ethacrynic acid [extracellular]
   Genes: SLCO1B1
   Evidence: PMID 14579113, 11076396 Closed in the default model.

3618. MAR06354
   deoxyinosine [extracellular] + Na+ [extracellular] → deoxyinosine [cytosol] + Na+ [cytosol]
   Genes: SLC28A2 or SLC28A3
   Evidence: PMID 12856181, 10772724 Closed in the default model.

3619. MAR06369
   deoxyinosine [cytosol] → deoxyinosine [extracellular]
   Genes: SLC29A1 or SLC29A2
   Evidence: PMID 12838422, 12006583, 14747464, 16595656, 17187757, 17279066, 7479738 Closed in the default model.

3620. MAR06365
   deoxyinosine [extracellular] + 2 Na+ [extracellular] → deoxyinosine [cytosol] + 2 Na+ [cytosol]
   Genes: SLC28A3
   Evidence: PMID 12856181

3621. MAR06991
   nitrite [cytosol] ⇌ nitrite [extracellular]

3622. Nitrite Dioxide Transport, Assumed Diffusion
   H+ [extracellular] + nitrite [extracellular] → H+ [cytosol] + nitrite [cytosol] Closed in the default model.

3623. MAR07629, EC 3.6.3.8
   ATP [cytosol] + 2 Ca2+ [cytosol] + H2O [cytosol] → ADP [cytosol] + 2 Ca2+ [extracellular] + H+ [cytosol] + Pi [cytosol]
   Genes: ATP2C1 or ATP2B4 or ATP2C2 or ATP2B3 or ATP2B1 or ATP2A3 or ATP2B2 or ATP2A2 or ATP2A1 Closed in the default model.

3624. Na+/Ca2+-NH4+ Antiport
   Ca2+ [extracellular] + 4 Na+ [cytosol] + NH4+ [extracellular] → Ca2+ [cytosol] + 4 Na+ [extracellular] + NH4+ [cytosol]
   Genes: SLC24A1 or SLC24A2
   Evidence: PMID 10484410, 10662833, 11294880, 12379639, 14770312, 9478004 Closed in the default model.

3625. MAR07630
   Ca2+ [cytosol] + 3 Na+ [extracellular] → Ca2+ [extracellular] + 3 Na+ [cytosol]
   Genes: SLC8A3 or SLC8A2 or SLC8A1

3626. Calcium (Ca+2) Transport via Diffusion (Extracellular to Cytosol)
   Ca2+ [extracellular] ⇌ Ca2+ [cytosol]
   Evidence: PMID 21749716

3627. MAR07631
   Ca2+ [cytosol] + K+ [cytosol] + 4 Na+ [extracellular] → Ca2+ [extracellular] + K+ [extracellular] + 4 Na+ [cytosol]
   Genes: SLC24A1 or SLC24A4 or SLC24A2 or SLC24A3 or SLC24A5 Closed in the default model.

3628. MAR07632
   Ca2+ [cytosol] + 4 Na+ [extracellular] + NH3 [cytosol] → Ca2+ [extracellular] + 4 Na+ [cytosol] + NH3 [extracellular]
   Genes: SLC24A1 or SLC24A2 Closed in the default model.

3629. Ca ATPase, EC 3.6.3.6
   ATP [cytosol] + Ca2+ [cytosol] + H2O [cytosol] → ADP [cytosol] + Ca2+ [extracellular] + H+ [extracellular] + Pi [cytosol]
   Genes: ATP2B4 or ATP2B3 or ATP2B1 or ATP2B2
   Evidence: PMID 7876199, 8396145 Closed in the default model.

3630. Transport of Homocarnosine
   Ca2+ [cytosol] + H+ [extracellular] + homocarnosine [cytosol] → Ca2+ [extracellular] + H+ [cytosol] + homocarnosine [extracellular]
   Evidence: PMID 24514908 Closed in the default model.

3631. MAR07639
   D-aspartate [extracellular] + H+ [extracellular] + K+ [cytosol] + 3 Na+ [extracellular] → D-aspartate [cytosol] + H+ [cytosol] + K+ [extracellular] + 3 Na+ [cytosol]
   Genes: SLC1A3 or SLC1A6 or SLC1A1 or SLC1A2 or SLC1A7 Closed in the default model.

3632. MAR07640
   D-aspartate [cytosol] ⇌ D-aspartate [peroxisome]

3633. D-Aspartate Transport, Extracellular
   D-aspartate [cytosol] ⇌ D-aspartate [extracellular]

3634. MAR07650
   ATP [cytosol] + estradiol-17beta 3-glucuronide [cytosol] + H2O [cytosol] → ADP [cytosol] + estradiol-17beta 3-glucuronide [extracellular] + H+ [cytosol] + Pi [cytosol]
   Genes: ABCC4

3635. MAR07651
   estradiol-17beta 3-glucuronide [extracellular] + HCO3- [cytosol] → estradiol-17beta 3-glucuronide [cytosol] + HCO3- [extracellular]
   Genes: SLCO1A2 or SLCO4A1 or SLCO1B3 or SLCO1B1 or SLCO1C1

3636. MAR07649
   estradiol-17beta 3-glucuronide [cytosol] ⇌ estradiol-17beta 3-glucuronide [endoplasmic reticulum]
   Genes: SLCO1A2 or SLCO4A1 or SLCO1B3 or SLCO1B1 or SLCO1C1

3637. 17Beta-Estradiol 3-Glucosiduronic Acid Transport by ABCa8
   ATP [cytosol] + estradiol-17beta 3-glucuronide [extracellular] + H2O [cytosol] → ADP [cytosol] + estradiol-17beta 3-glucuronide [cytosol] + H+ [cytosol] + Pi [cytosol]
   Genes: ABCA8 Closed in the default model.

3638. MAR07666
   biotin [extracellular] + H+ [extracellular] → biotin [cytosol] + H+ [cytosol]
   Genes: SLC16A1

3639. MAR07665
   biotin [cytosol] ⇌ biotin [nucleus]

3640. Release of Biotin Across the Basolatral Membrane
   biotin [cytosol] → biotin [extracellular]
   Evidence: PMID 1953660, 21749321

3641. MAR07667
   ATP [cytosol] + biotin [extracellular] + H2O [cytosol] + 2 Na+ [extracellular] → ADP [cytosol] + biotin [cytosol] + H+ [cytosol] + 2 Na+ [cytosol] + Pi [cytosol]
   Genes: SLC5A6 Closed in the default model.

3642. MAR09609
   biotin [extracellular] + 2 Na+ [extracellular] → biotin [cytosol] + 2 Na+ [cytosol]
   Genes: SLC5A6 Closed in the default model.

3643. Biotin Transport via Sodium Symport
   ATP [cytosol] + biotin [extracellular] + H2O [cytosol] + Na+ [extracellular] → ADP [cytosol] + biotin [cytosol] + H+ [cytosol] + Na+ [cytosol] + Pi [cytosol]
   Genes: SLC5A6
   Evidence: PMID 10329687, 10334869, 12646417, 15561972, 9516450 Closed in the default model.

3644. Biotin Uptake (Antiport)
   biotin [extracellular] + H+ [cytosol] → biotin [cytosol] + H+ [extracellular]
   Genes: SLC19A3
   Evidence: PMID 14770311, 15623830 Closed in the default model.

3645. MAR08015
   vitamin D3 [cytosol] → vitamin D3 [extracellular]

3646. MAR08076
   2 HCO3- [cytosol] + Na+ [cytosol] → 2 HCO3- [extracellular] + Na+ [extracellular]
   Genes: SLC4A7 or SLC4A4 or SLC4A9 or SLC4A5 Closed in the default model.

3647. MAR08077
   3 HCO3- [cytosol] + Na+ [cytosol] → 3 HCO3- [extracellular] + Na+ [extracellular]
   Genes: SLC4A7 or SLC4A4 or SLC4A9 or SLC4A5 Closed in the default model.

3648. MAR08364
   acetone [extracellular] + H+ [extracellular] → acetone [cytosol] + H+ [cytosol]
   Genes: SLC16A7 or SLC16A3 or SLC16A1

3649. MAR08365
   acetone [cytosol] + H+ [inner mitochondria] → acetone [mitochondria] + H+ [mitochondria]
   Genes: SLC16A1

3650. Free Diffusion
   acetone [mitochondria] → acetone [extracellular]
   Evidence: PMID 4358819

3651. MAR08635
   bilirubin [extracellular] + HCO3- [cytosol] → bilirubin [cytosol] + HCO3- [extracellular]
   Genes: SLCO1B1 Closed in the default model.

3652. MAR08922
   2 ATP [cytosol] + 2 H2O [cytosol] + 3 L-metanephrine [cytosol] → 2 ADP [cytosol] + 2 H+ [cytosol] + 3 L-metanephrine [extracellular] + 2 Pi [cytosol]

3653. Transport of Metanephrine
   L-metanephrine [extracellular] → L-metanephrine [cytosol]
   Evidence: PMID 24870542 Closed in the default model.

3654. Metanephrine Secretion via Secretory Vesicle (ATP Driven), EC 1.1.1.37
   ATP [cytosol] + H2O [cytosol] + L-metanephrine [cytosol] → ADP [cytosol] + H+ [cytosol] + L-metanephrine [extracellular] + Pi [cytosol] Closed in the default model.

3655. MAR08923
   ATP [cytosol] + H2O [cytosol] + phylloquinone [extracellular] → ADP [cytosol] + H+ [cytosol] + phylloquinone [cytosol] + Pi [cytosol] Closed in the default model.

3656. Transport of Vitamin K into Lymph
   phylloquinone [cytosol] → phylloquinone [extracellular]
   Evidence: PMID 18841274 Closed in the default model.

3657. MAR08929
   D-proline [extracellular] + H+ [extracellular] → D-proline [cytosol] + H+ [cytosol]
   Genes: SLC36A1 Closed in the default model.

3658. D-Proline Transport, Extracellular
   D-proline [cytosol] → D-proline [extracellular] Closed in the default model.

3659. MAR08932
   HCO3- [cytosol] + prostaglandin D2 [extracellular] → HCO3- [extracellular] + prostaglandin D2 [cytosol]
   Genes: SLCO2A1 Closed in the default model.

3660. MAR09178
   etiocholanolone [cytosol] ⇌ etiocholanolone [extracellular]

3661. MAR09180
   D-ornithine [cytosol] → D-ornithine [extracellular] Closed in the default model.

3662. Transport of Ornithine, Extracellular Space
   D-ornithine [cytosol] + H+ [extracellular] ⇌ D-ornithine [extracellular] + H+ [cytosol]
   Evidence: PMID 12807890

3663. MAR09195
   creatinine [cytosol] ⇌ creatinine [extracellular]
   Genes: SLC22A2

3664. MAR09619
   creatinine [extracellular] + H+ [extracellular] → creatinine [cytosol] + H+ [cytosol]
   Genes: SLC47A1 or SLC47A2 Closed in the default model.

3665. MAR09649
   coproporphyrin I [cytosol] ⇌ coproporphyrin I [extracellular]

3666. Transport by OATP1B Carriers into Extracellular Space
   coproporphyrin I [extracellular] + HCO3- [cytosol] → coproporphyrin I [cytosol] + HCO3- [extracellular]
   Genes: SLCO1B3 or SLCO1B1
   Evidence: PMID 26383540 Closed in the default model.

3667. Transport by Atb Binding Cassette Transporter ABCc2 into Extracellular Space, EC 3.6.3.44
   ATP [cytosol] + coproporphyrin I [cytosol] + H2O [cytosol] → ADP [cytosol] + coproporphyrin I [extracellular] + H+ [cytosol] + Pi [cytosol]
   Genes: ABCC2
   Evidence: PMID 19656454 Closed in the default model.

3668. MAR09650
   coproporphyrin III [cytosol] ⇌ coproporphyrin III [extracellular]

3669. Transport by OATP1B Carriers into Extracellular Space, EC 3.6.3.44
   coproporphyrin III [extracellular] + HCO3- [cytosol] → coproporphyrin III [cytosol] + HCO3- [extracellular]
   Genes: SLCO1B3 or SLCO1B1 or SLCO2B1
   Evidence: PMID 26383540 Closed in the default model.

3670. Transport by Atb Binding Cassette Transporter ABCc2 into Extracellular Space
   ATP [cytosol] + coproporphyrin III [cytosol] + H2O [cytosol] → ADP [cytosol] + coproporphyrin III [extracellular] + H+ [cytosol] + Pi [cytosol]
   Genes: ABCC2 or ABCB6
   Evidence: PMID 19656454, 25573285 Closed in the default model.

3671. MAR02116
   vitamin D3 [cytosol] + H+ [inner mitochondria] → H+ [mitochondria] + vitamin D3 [mitochondria]
   Genes: FOSL1

3672. Vitamin D3 Transport from Mitochondria
   vitamin D3 [mitochondria] → vitamin D3 [cytosol]

3673. Vitamin D3 Transport in Mitochondria
   vitamin D3 [cytosol] → vitamin D3 [mitochondria] Closed in the default model.

3674. MAR02127
   calcitriol [cytosol] ⇌ calcitriol [mitochondria]

3675. MAR02141, EC 1.14.13.126
   calcitriol + H+ + NADPH + O2 → calcitetrol + H2O + NADP+  (mitochondria)
   Genes: CYP24A1

3676. MAR04743
   5-aminolevulinate [cytosol] ⇌ 5-aminolevulinate [mitochondria]

3677. MAR06332
   ATP [mitochondria] + dADP [cytosol] → ATP [cytosol] + dADP [mitochondria]
   Genes: SLC25A19
   Evidence: PMID 14598172

3678. MAR07804
   dADP [mitochondria] + dCDP [cytosol] ⇌ dADP [cytosol] + dCDP [mitochondria]
   Genes: SLC25A19

3679. MAR06335
   ADP [mitochondria] + dADP [cytosol] → ADP [cytosol] + dADP [mitochondria]
   Genes: SLC25A19
   Evidence: PMID 14598172

3680. MAR07806
   dADP [mitochondria] + dGDP [cytosol] ⇌ dADP [cytosol] + dGDP [mitochondria]
   Genes: SLC25A19

3681. MAR07812
   dADP [cytosol] + dUDP [mitochondria] ⇌ dADP [mitochondria] + dUDP [cytosol]
   Genes: SLC25A19

3682. MAR07820
   dADP [cytosol] + dTDP [mitochondria] ⇌ dADP [mitochondria] + dTDP [cytosol]
   Genes: SLC25A19

3683. MAR07831
   dADP [mitochondria] + dUTP [cytosol] → dADP [cytosol] + dUTP [mitochondria]
   Genes: SLC25A19

3684. MAR07838
   dADP [mitochondria] + dTTP [cytosol] → dADP [cytosol] + dTTP [mitochondria]
   Genes: SLC25A19

3685. MAR07844
   dADP [mitochondria] + dCTP [cytosol] → dADP [cytosol] + dCTP [mitochondria]
   Genes: SLC25A19

3686. MAR07847
   dADP [mitochondria] + dGTP [cytosol] → dADP [cytosol] + dGTP [mitochondria]
   Genes: SLC25A19

3687. MAR07854
   dADP [mitochondria] + dATP [cytosol] → dADP [cytosol] + dATP [mitochondria]
   Genes: SLC25A19

3688. MAR07808
   dTDP [cytosol] + dUDP [mitochondria] ⇌ dTDP [mitochondria] + dUDP [cytosol]
   Genes: SLC25A19

3689. MAR07818
   dGDP [cytosol] + dTDP [mitochondria] ⇌ dGDP [mitochondria] + dTDP [cytosol]
   Genes: SLC25A19

3690. MAR07810
   dGDP [cytosol] + dUDP [mitochondria] ⇌ dGDP [mitochondria] + dUDP [cytosol]
   Genes: SLC25A19

3691. MAR07824
   dCDP [mitochondria] + dGDP [cytosol] ⇌ dCDP [cytosol] + dGDP [mitochondria]
   Genes: SLC25A19

3692. MAR07814
   dCDP [cytosol] + dUDP [mitochondria] ⇌ dCDP [mitochondria] + dUDP [cytosol]
   Genes: SLC25A19

3693. MAR07822
   dCDP [cytosol] + dTDP [mitochondria] ⇌ dCDP [mitochondria] + dTDP [cytosol]
   Genes: SLC25A19

3694. MAR07830
   dATP [cytosol] + dCDP [mitochondria] → dATP [mitochondria] + dCDP [cytosol]
   Genes: SLC25A19

3695. MAR07825
   ADP [mitochondria] + dCDP [cytosol] → ADP [cytosol] + dCDP [mitochondria]
   Genes: SLC25A19

3696. MAR07832
   dCDP [mitochondria] + dUTP [cytosol] → dCDP [cytosol] + dUTP [mitochondria]
   Genes: SLC25A19

3697. MAR07826
   ATP [mitochondria] + dCDP [cytosol] → ATP [cytosol] + dCDP [mitochondria]
   Genes: SLC25A19

3698. MAR07840
   dCDP [mitochondria] + dTTP [cytosol] → dCDP [cytosol] + dTTP [mitochondria]
   Genes: SLC25A19

3699. MAR07841
   dCDP [mitochondria] + dCTP [cytosol] → dCDP [cytosol] + dCTP [mitochondria]
   Genes: SLC25A19

3700. MAR07852
   dCDP [mitochondria] + dGTP [cytosol] → dCDP [cytosol] + dGTP [mitochondria]
   Genes: SLC25A19

3701. MAR07815
   ATP [mitochondria] + dTDP [cytosol] → ATP [cytosol] + dTDP [mitochondria]
   Genes: SLC25A19

3702. MAR07827
   dTDP [mitochondria] + dUTP [cytosol] → dTDP [cytosol] + dUTP [mitochondria]
   Genes: SLC25A19

3703. MAR07816
   ADP [mitochondria] + dTDP [cytosol] → ADP [cytosol] + dTDP [mitochondria]
   Genes: SLC25A19

3704. MAR07836
   dTDP [mitochondria] + dTTP [cytosol] → dTDP [cytosol] + dTTP [mitochondria]
   Genes: SLC25A19

3705. MAR07856
   dTDP [cytosol] → dTDP [nucleus] Closed in the default model.

3706. MAR07848
   dATP [cytosol] + dTDP [mitochondria] → dATP [mitochondria] + dTDP [cytosol]
   Genes: SLC25A19

3707. MAR07850
   dGTP [cytosol] + dTDP [mitochondria] → dGTP [mitochondria] + dTDP [cytosol]
   Genes: SLC25A19

3708. MAR06334
   ATP [mitochondria] + dUDP [cytosol] → ATP [cytosol] + dUDP [mitochondria]
   Genes: SLC25A19
   Evidence: PMID 14598172

3709. MAR07828
   dUDP [mitochondria] + dUTP [cytosol] → dUDP [cytosol] + dUTP [mitochondria]
   Genes: SLC25A19

3710. MAR06337
   ADP [mitochondria] + dUDP [cytosol] → ADP [cytosol] + dUDP [mitochondria]
   Genes: SLC25A19
   Evidence: PMID 14598172

3711. MAR07835
   dTTP [cytosol] + dUDP [mitochondria] → dTTP [mitochondria] + dUDP [cytosol]
   Genes: SLC25A19

3712. MAR07858
   dUDP [cytosol] ⇌ dUDP [nucleus]

3713. MAR07839
   dATP [cytosol] + dUDP [mitochondria] → dATP [mitochondria] + dUDP [cytosol]
   Genes: SLC25A19

3714. MAR07842
   dCTP [cytosol] + dUDP [mitochondria] → dCTP [mitochondria] + dUDP [cytosol]
   Genes: SLC25A19

3715. MAR07849
   dGTP [cytosol] + dUDP [mitochondria] → dGTP [mitochondria] + dUDP [cytosol]
   Genes: SLC25A19

3716. MAR07829
   dGDP [mitochondria] + dUTP [cytosol] → dGDP [cytosol] + dUTP [mitochondria]
   Genes: SLC25A19

3717. MAR06333
   ATP [mitochondria] + dGDP [cytosol] → ATP [cytosol] + dGDP [mitochondria]
   Genes: SLC25A19
   Evidence: PMID 14598172

3718. MAR07837
   dGDP [mitochondria] + dTTP [cytosol] → dGDP [cytosol] + dTTP [mitochondria]
   Genes: SLC25A19

3719. MAR06336
   ADP [mitochondria] + dGDP [cytosol] → ADP [cytosol] + dGDP [mitochondria]
   Genes: SLC25A19
   Evidence: PMID 14598172

3720. MAR07843
   dCTP [cytosol] + dGDP [mitochondria] → dCTP [mitochondria] + dGDP [cytosol]
   Genes: SLC25A19

3721. MAR07851
   dGDP [mitochondria] + dGTP [cytosol] → dGDP [cytosol] + dGTP [mitochondria]
   Genes: SLC25A19

3722. MAR07853
   dATP [cytosol] + dGDP [mitochondria] → dATP [mitochondria] + dGDP [cytosol]
   Genes: SLC25A19

3723. MAR09179
   D-ornithine [cytosol] → D-ornithine [peroxisome] Closed in the default model.

3724. Transport of Ornithine, Peroxisomal
   D-ornithine [peroxisome] + H+ [cytosol] ⇌ D-ornithine [cytosol] + H+ [peroxisome]
   Evidence: PMID 12807890

3725. MAR05424
   N-acetylneuraminate [cytosol] ⇌ N-acetylneuraminate [nucleus]

3726. MAR08828
   PI pool [cytosol] → PI pool [nucleus] Closed in the default model.

3727. MAR08894
   GMP [cytosol] → GMP [nucleus] Closed in the default model.

3728. MAR07196
   H+ [cytosol] + N-acetylneuraminate [cytosol] ⇌ H+ [lysosome] + N-acetylneuraminate [lysosome]
   Genes: SLC17A5

3729. MAR07727
   GMP [cytosol] ⇌ GMP [lysosome]

3730. MAR07331
   GMP [cytosol] ⇌ GMP [Golgi apparatus]

3731. MAR07733
   GDP-L-fucose [cytosol] + GMP [Golgi apparatus] ⇌ GDP-L-fucose [Golgi apparatus] + GMP [cytosol]
   Genes: SLC35C1

3732. MAR00467
   PI pool [cytosol] → PI pool [endoplasmic reticulum] Closed in the default model.

3733. MAR01672
   7alpha-hydroxycholest-4-en-3-one [cytosol] → 7alpha-hydroxycholest-4-en-3-one [endoplasmic reticulum]
   Evidence: PMID 12543708 Closed in the default model.

3734. Active Transport
   7alpha-hydroxycholest-4-en-3-one [endoplasmic reticulum] + ATP [endoplasmic reticulum] + H2O [endoplasmic reticulum] → 7alpha-hydroxycholest-4-en-3-one [cytosol] + ADP [endoplasmic reticulum] + H+ [endoplasmic reticulum] + Pi [endoplasmic reticulum]
   Evidence: PMID 12543708 Closed in the default model.

3735. Transport of 7Alpha-Hydroxycholest-4-En-3-One, Active Transport
   7alpha-hydroxycholest-4-en-3-one [cytosol] + ATP [cytosol] + H2O [cytosol] → ADP [cytosol] + H+ [cytosol] + Pi [cytosol] + 7alpha-hydroxycholest-4-en-3-one [extracellular]
   Genes: ABCB11 or ABCC3 or ABCC11
   Evidence: PMID 19498215 Closed in the default model.

3736. Transport of 7Alpha-Hydroxycholest-4-En-3-One, Sodium Symport
   7alpha-hydroxycholest-4-en-3-one [cytosol] + Na+ [cytosol] → Na+ [extracellular] + 7alpha-hydroxycholest-4-en-3-one [extracellular]
   Genes: SLC10A1
   Evidence: PMID 19498215 Closed in the default model.

3737. MAR05203
   apoB100 [cytosol] → apoB100 [endoplasmic reticulum]
   Evidence: PMID 12006608 Closed in the default model.

3738. MAR05211
   apoE [cytosol] → apoE [endoplasmic reticulum]
   Evidence: PMID 12006608 Closed in the default model.

3739. MAR09177
   etiocholanolone [cytosol] ⇌ etiocholanolone [endoplasmic reticulum]

3740. Transport of 3Alpha-Hydroxy-5Beta-Androstan-17-One, Endoplasmatic Reticulum
   ATP [cytosol] + etiocholanolone [endoplasmic reticulum] + H2O [cytosol] → ADP [cytosol] + etiocholanolone [cytosol] + H+ [cytosol] + Pi [cytosol]
   Evidence: PMID 15290871 Closed in the default model.

3741. Transport of 3Alpha-Hydroxy-5Beta-Androstan-17-One, Extracellular
   ATP [cytosol] + etiocholanolone [cytosol] + H2O [cytosol] → ADP [cytosol] + etiocholanolone [extracellular] + H+ [cytosol] + Pi [cytosol]
   Genes: ABCB1
   Evidence: PMID 15290871

3742. Transport of Pristanoyl Coenzyme A, Peroxisomal
   Pristanoyl Coenzyme A [peroxisome] → Pristanoyl Coenzyme A [cytosol] Closed in the default model.

3743. Transport of Pristanoylcoa from Cytosol to Peroxisomes.
   ATP [cytosol] + H2O [cytosol] + Pristanoyl Coenzyme A [cytosol] → ADP [cytosol] + H+ [cytosol] + Pi [cytosol] + Pristanoyl Coenzyme A [peroxisome]
   Genes: ABCD3
   Evidence: PMID 11356164

3744. Phosphatidylserine Flippase
   ATP [cytosol] + H2O [cytosol] + PS-LD pool [extracellular] → ADP [cytosol] + H+ [cytosol] + Pi [cytosol] + PS-LD pool [cytosol]
   Genes: ATP8A1 or ATP10A
   Evidence: PMID 10198212, 10856717, 11353404

3745. Phosphatidylserine Flippase
   ATP [cytosol] + H2O [cytosol] + PS-LD pool [cytosol] → ADP [cytosol] + H+ [cytosol] + Pi [cytosol] + PS-LD pool [mitochondria]
   Genes: ATP8A1 or ATP10A
   Evidence: PMID 10198212, 10856717, 11353404

3746. Phosphatidylserine Transport by ABCa1
   ATP [cytosol] + H2O [cytosol] + PS-LD pool [cytosol] → ADP [cytosol] + H+ [cytosol] + Pi [cytosol] + PS-LD pool [extracellular]
   Genes: ABCA1

3747. Transport of Phosphatidylserine, EC 2.7.8.8
   PS-LD pool [extracellular] → PS-LD pool [cytosol] Closed in the default model.

3748. Cholesterol Ester Transporter
   cholesterol-ester pool [extracellular] ⇌ cholesterol-ester pool [cytosol]
   Evidence: PMID 12840657

3749. Transport of Cholesterol Ester
   cholesterol-ester pool [cytosol] → cholesterol-ester pool [extracellular] Closed in the default model.

3750. Free Diffusion
   HCO3- [cytosol] → HCO3- [mitochondria]
   Evidence: PMID 911815 Closed in the default model.

3751. Release of B12 by SIMPle Diffusion
   cobamide-coenzyme [cytosol] → cobamide-coenzyme [extracellular]

3752. Transport of Adenosylcobalamin into the Intestine
   cobamide-coenzyme [extracellular] → cobamide-coenzyme [cytosol]
   Genes: CUBN and CBLIF and AMN
   Evidence: PMID 19832808

3753. Transport of Glycylproline by the Apical Pept1 Amino Acid Transporters
   H+ [extracellular] + Glycylproline [extracellular] → H+ [cytosol] + Glycylproline [cytosol]
   Genes: SLC15A1
   Evidence: PMID 7858848, 14965252, 14977407, 10330047 Closed in the default model.

3754. Transport of Glycylproline
   Glycylproline [cytosol] ⇌ Glycylproline [extracellular]
   Evidence: PMID 24870542

3755. Transport of Leucylleucine by the Apical Pept1 Amino Acid Transporters
   H+ [extracellular] + Leucylleucine [extracellular] → H+ [cytosol] + Leucylleucine [cytosol]
   Genes: SLC15A1
   Evidence: PMID 7858848, 14965252, 14977407, 10330047 Closed in the default model.

3756. Transport of Leucylleucine, Reversible
   Leucylleucine [cytosol] ⇌ Leucylleucine [extracellular]
   Evidence: PMID 24870542

3757. Transport of Prolylglycine by the Apical Pept1 Amino Acid Transporters
   H+ [extracellular] + L-Prolinylglycine [extracellular] → H+ [cytosol] + L-Prolinylglycine [cytosol]
   Genes: SLC15A1
   Evidence: PMID 7858848, 14965252, 14977407, 10330047

3758. Transport of Prolylglycine
   L-Prolinylglycine [cytosol] → L-Prolinylglycine [extracellular]
   Evidence: PMID 24870542 Closed in the default model.

3759. Vitamin Transport by ABCa4
   ATP [cytosol] + H2O [cytosol] + retinal [extracellular] → ADP [cytosol] + H+ [cytosol] + Pi [cytosol] + retinal [cytosol]
   Genes: ABCA4 Closed in the default model.

3760. Transport of Retinal
   retinal [cytosol] ⇌ retinal [extracellular]
   Evidence: PMID 24870542

3761. Transport of O-Propanoylcarnitine
   Na+ [cytosol] + O-propanoylcarnitine [cytosol] → Na+ [extracellular] + O-propanoylcarnitine [extracellular]
   Genes: SLC22A5

3762. Transport of O-Propanoylcarnitine
   O-propanoylcarnitine [extracellular] → O-propanoylcarnitine [cytosol] Closed in the default model.

3763. Transport of O-Propanoylcarnitine, Sodium Symport
   O-propanoylcarnitine [cytosol] → O-propanoylcarnitine [extracellular] Closed in the default model.

3764. Transport of 6Z,9Z-Octadecadienoylcarnitine
   (6Z,9Z)-octadecadienoylcarnitine [cytosol] + Na+ [cytosol] → Na+ [extracellular] + (6Z,9Z)-octadecadienoylcarnitine [extracellular]
   Genes: SLC22A5

3765. Transport of 6Z,9Z-Octadecadienoylcarnitine
   (6Z,9Z)-octadecadienoylcarnitine [extracellular] ⇌ (6Z,9Z)-octadecadienoylcarnitine [cytosol]

3766. Transport of L-Oleoylcarnitine
   Na+ [cytosol] + octadecenoylcarnitine(5) [cytosol] → Na+ [extracellular] + octadecenoylcarnitine(5) [extracellular]
   Genes: SLC22A5

3767. Transport of L-Oleoylcarnitine
   octadecenoylcarnitine(5) [extracellular] ⇌ octadecenoylcarnitine(5) [cytosol]

3768. Transport of O-Octadecanoyl-R-Carnitine
   Na+ [cytosol] + stearoylcarnitine [cytosol] → Na+ [extracellular] + stearoylcarnitine [extracellular]
   Genes: SLC22A5

3769. Transport of O-Octadecanoyl-R-Carnitine
   stearoylcarnitine [extracellular] ⇌ stearoylcarnitine [cytosol]

3770. Transport of Palmitoleoyl-Carnitine
   Na+ [cytosol] + palmitoleoyl-carnitine [cytosol] → Na+ [extracellular] + palmitoleoyl-carnitine [extracellular]
   Genes: SLC22A5

3771. Transport of Palmitoleoyl-Carnitine
   palmitoleoyl-carnitine [extracellular] ⇌ palmitoleoyl-carnitine [cytosol]

3772. Transport of Elaidic Carnitine, Sodium Symport, EC 3.1.1.4
   (9E)-octadecenoylcarnitine [cytosol] + Na+ [cytosol] → Na+ [extracellular] + (9E)-octadecenoylcarnitine [extracellular] Closed in the default model.

3773. Transport of Elaidic Carnitine by Diffusion
   (9E)-octadecenoylcarnitine [cytosol] ⇌ (9E)-octadecenoylcarnitine [extracellular]

3774. Transport of Elaidic Carnitine
   (9E)-octadecenoylcarnitine [extracellular] → (9E)-octadecenoylcarnitine [cytosol] Closed in the default model.

3775. Transport of Tetradecanoyl Carnitine, Sodium Symport, EC 3.1.1.4
   Na+ [cytosol] + tetradecenoylcarnitine(5) [cytosol] → Na+ [extracellular] + tetradecenoylcarnitine(5) [extracellular] Closed in the default model.

3776. Transport of Tetradecanoyl Carnitine
   tetradecenoylcarnitine(5) [extracellular] ⇌ tetradecenoylcarnitine(5) [cytosol]

Subsystem: Transport reactions